One subsystem of AGORA 1.03 Lactobacillus amylolyticus DSM 11664, a genome-scale metabolic model of Lactobacillus amylolyticus DSM 11664: 3 reactions and 1 gene.

reaction | equation | compartment | EC | gene rule | PMID
Dimethylallyltranstransferase | Dimethylallyl diphosphate + Isopentenyl diphosphate => Geranyl diphosphate + Diphosphate | cytosol | 2.5.1.1 | 585524.3.peg.363 | -
Geranyltranstransferase | Geranyl diphosphate + Isopentenyl diphosphate => Farnesyl diphosphate + Diphosphate | cytosol | 2.5.1.10 | 585524.3.peg.363 | -
(R)-Mevalonate:NADP+ Oxidoreductase (Coa Acylating) | CoA + (R)-mevalonate + 2 NADP+ <=> 2 H+ + Hydroxymethylglutaryl-CoA + 2 NADPH | cytosol | - | - | -

Subsystem: Cholesterol metabolism